SRR9205621.asm1 (Gibbons-Lab/2021_microbiome_course_data): Cofactor and Prosthetic Group Metabolism
Organism: an organism or community that the file does not name
16 reactions and 19 genes.
The model file names no subsystems; reactions are grouped by the subsystem or pathway that their identifiers have in BiGG, VMH, KEGG or MetaCyc, so a group may be only a fragment of its pathway.

1. GTP cyclohydrolase II (GTPCII_1)
   GTP + 3 H2O => 2 5 Diamino 6 hydroxy 4 5 phosphoribosylamino pyrimidine + Formate + 2 H+ + Diphosphate  (cytosol)
   Genes: k141_24_144

2. ATP:GTP 3'-diphosphotransferase (GTPDPK_1), EC 2.7.6.5
   ATP + GTP => AMP + Guanosine 3'-diphosphate 5'-triphosphate + H+  (cytosol)
   Genes: k141_24_195

3. Nicotinamide ribonucleotide phosphohydrolase (NMNHYD_1)
   H2O + NMN => Phosphate + N Ribosylnicotinamide  (cytosol)
   Genes: k141_19_198

4. Purine-nucleoside phosphorylase (PNP_1)
   Phosphate + N Ribosylnicotinamide <=> Nicotinamide + Alpha-D-Ribose 1-phosphate + H+  (cytosol)
   Genes: k141_24_23

5. Nucleotide phosphatase (NP1_1)
   Nicotinate D-ribonucleoside + Phosphate <=> Nicotinate + Alpha-D-Ribose 1-phosphate + H+  (cytosol)
   Genes: k141_24_23

6. Pantothenate synthase (PANTS_1)
   Beta-Alanine + ATP + (R)-Pantoate => AMP + (R)-Pantothenate + Diphosphate + H+  (cytosol)
   Genes: k141_65_72

7. Phosphopantothenate-cysteine ligase (PPNCL2_1)
   D-4'-Phosphopantothenate + CTP + L-Cysteine => N-((R)-4-Phosphopantothenoyl)-L-cysteine + CMP + Diphosphate + H+  (cytosol)
   Genes: k141_19_247

8. Riboflavin synthase (RBFSa_1)
   4-(1-D-Ribitylamino)-5-aminouracil + 3,4-dihydroxy-2-butanone 4-phosphate => 6,7-Dimethyl-8-(1-D-ribityl)lumazine + 2 H2O + Phosphate  (cytosol)
   Genes: k141_19_161

9. Staphyloferrin A Mediated Iron Acquisition (SMIA1)
   Fe2+ + Staphyloferrin A <=> Iron bound extracellular staphyloferrin A  (extracellular space)
   Genes: k141_19_208

10. Staphyloferrin B Mediated Iron Acquisition (SMIB1)
   Fe2+ + Staphyloferrin B <=> Iron bound extracellular staphyloferrin B  (extracellular space)
   Genes: k141_19_208

11. Superoxide dismutase (SPODM_1)
   2 Superoxide anion + 2 H+ => Hydrogen peroxide + O2  (cytosol)
   Genes: k141_47_10

12. Hydrogen peroxide reductase (thioredoxin) (THIORDXi), EC 1.11.1.15, 1.11.1.16
   Hydrogen peroxide + Reduced thioredoxin => 2 H2O + Oxidized thioredoxin  (cytosol)
   Genes: k141_24_152 or k141_24_36 or k141_43_121 or (k141_24_152 and k141_24_36) or (k141_24_192 and k141_24_36) or (k141_24_36 and k141_43_121) or (k141_38_197 and k141_43_121) or (k141_24_36 and k141_43_120 and k141_43_121)

13. Thiamine diphosphokinase (TMDPK_1)
   ATP + Thiamin => AMP + Thiamine diphosphate + H+  (cytosol)

14. Glycine-cleavage complex (GCCa_1)
   GcvH N6-(lipoyl)lysine + Glycine + H+ => CO2 + S-Aminomethyldihydrolipoylprotein (gcvH)  (cytosol)
   Genes: k141_19_196 and k141_19_257

15. Glycine cleavage complex (GCCb_1)
   S-Aminomethyldihydrolipoylprotein (gcvH) + 5,6,7,8-Tetrahydrofolate => Dihydrolipolprotein (gcvH) + 5,10-Methylenetetrahydrofolate + Ammonium  (cytosol)
   Genes: k141_19_257 and k141_46_18

16. Glycine-cleavage complex (GCCc_1)
   Dihydrolipolprotein (gcvH) + NAD+ <=> GcvH N6-(lipoyl)lysine + H+ + NADH  (cytosol)
   Genes: k141_19_257 and k141_24_171

Genes: k141_19_196, k141_19_257, k141_46_18, k141_24_171, k141_24_144, k141_24_195, k141_19_198, k141_24_23, k141_65_72, k141_19_247, k141_19_161, k141_19_208, k141_47_10, k141_24_152, k141_24_36, k141_43_121, k141_24_192, k141_38_197, k141_43_120